One subsystem of AGORA2 Staphylococcus aureus subsp aureus IS 3, a genome-scale metabolic model of Staphylococcus aureus subsp aureus IS 3, version 2.01: 13 reactions and 16 genes.

1. N-Acetylneuraminate lyase, EC 4.1.3.3
   N-acetylneuraminate => N-acetyl-D-mannosamine + Pyruvate  (cytosol)
   Genes: IS3_RS11100
   Rhea 23299; KEGG R01811; MetaNetX MNXR95296

2. N-Acetyl-D-Mannosamine Kinase, EC 2.7.1.60
   N-acetyl-D-mannosamine + ATP => N-acetyl-D-mannosamine 6-phosphate(2-) + ADP + H+  (cytosol)
   Genes: IS3_RS11095
   Rhea 25256; KEGG R02705; MetaNetX MNXR95805

3. N-acetylmannosamine 6-phosphate epimerase, EC 5.1.3.9
   N-acetyl-D-mannosamine 6-phosphate(2-) <=> N-acetyl-D-glucosamine 6-phosphate(2-)  (cytosol)
   Genes: IS3_RS11085
   MetaNetX MNXR81674

4. N-Acetylglucosamine-6-Phosphate Deacetylase, EC 3.5.1.25
   N-acetyl-D-glucosamine 6-phosphate(2-) + H2O => Acetate + D-Glucosamine 6-phosphate  (cytosol)
   Genes: IS3_RS13010
   Rhea 22939; KEGG R02059; MetaNetX MNXR95528

5. Glucosamine-6-Phosphate Deaminase, EC 3.5.99.6
   D-Glucosamine 6-phosphate + H2O => D-Fructose 6-phosphate + Ammonium  (cytosol)
   Genes: IS3_RS12005
   Rhea 12175; KEGG R00765; MetaNetX MNXR99905

6. Glutamine-Fructose-6-Phosphate Transaminase, EC 2.6.1.16
   D-Fructose 6-phosphate + L-glutamine => D-Glucosamine 6-phosphate + L-glutamate  (cytosol)
   Genes: 904775.3.1076.peg
   MetaNetX MNXR100107

7. UDP-N-acetyl-D-glucosamine 2-epimerase (Hydrolysis), EC 3.2.1.183, 5.1.3.14, 5.1.3.7
   H2O + UDP-N-acetyl-alpha-D-glucosamine(2-) <=> N-acetyl-D-mannosamine + H+ + UDP  (cytosol)
   Genes: IS3_RS14925 or IS3_RS09205 or IS3_RS14970
   KEGG R00414; MetaNetX MNXR105025

8. UDP-N-Acetylglucosamine Diphosphorylase, EC 2.7.7.23
   N-Acetyl-D-glucosamine 1-phosphate + H+ + UTP => Diphosphate + UDP-N-acetyl-alpha-D-glucosamine(2-)  (cytosol)
   Genes: 904775.3.561_5_4.peg
   MetaNetX MNXR105033

9. UDP-N-acetylglucosamine 2-epimerase, EC 5.1.3.14
   UDP-N-acetyl-alpha-D-glucosamine(2-) <=> UDP-N-acetyl-D-mannosamine  (cytosol)
   Genes: IS3_RS14970 or IS3_RS09205 or IS3_RS14925
   MetaNetX MNXR55976

10. beta-1,4-N-acetylmannosaminyltransferase, EC 2.4.1.187
   UDP-N-acetyl-D-mannosamine + Undecaprenyl diphospho N-acetyl-glucosamine <=> N-Acetyl-beta-D-mannosaminyl-1,4-N-acetyl-D- glucosaminyldiphosphoundecaprenol + H+ + UDP  (cytosol)
   Genes: IS3_RS06880
   MetaNetX MNXR71097

11. UDP-N-acetyl-D-mannosamine oxidoreductase, EC 1.1.1.336
   H2O + 2 NAD+ + UDP-N-acetyl-D-mannosamine => 3 H+ + 2 NADH + UDP-N-acetyl-D-mannosaminouronate  (cytosol)
   Genes: IS3_RS14965
   MetaNetX MNXR55975

12. UDP-N-Acetylglucosamine 4-Epimerase, EC 5.1.3.7
   UDP-N-acetyl-alpha-D-glucosamine(2-) <=> UDP-N-acetyl-D-galactosamine(2-)  (cytosol)
   Genes: IS3_RS14960 or IS3_RS14785
   MetaNetX MNXR55978

13. UDP-N-acetylglucosamine 1-carboxyvinyltransferase (EC 2.5.1.7)
   Phosphoenolpyruvate + UDP-N-acetyl-alpha-D-glucosamine(2-) <=> phosphate + UDP-N-acetyl-3-O-(1-carboxyvinyl)-D-glucosamine  (cytosol)
   Genes: IS3_RS09145 or IS3_RS09270
   MetaNetX MNXR55980

Genes: IS3_RS11100, IS3_RS13010, IS3_RS11085, IS3_RS11095, IS3_RS12005, 904775.3.1076.peg, IS3_RS06880, IS3_RS14965, IS3_RS14970, IS3_RS09205, IS3_RS14925, IS3_RS14960, IS3_RS14785, IS3_RS09145, IS3_RS09270, 904775.3.561_5_4.peg

Subsystem: Aminosugar metabolism